One subsystem of CBE_2026 (Harry-Pollitt/cbe_draft_gem), a genome-scale metabolic model of an organism or community that the file does not name: 4 reactions and 4 genes.
The model file names no subsystems; reactions are grouped by the subsystem or pathway that their identifiers have in BiGG, VMH, KEGG or MetaCyc, so a group may be only a fragment of its pathway.

1. GABA transport via ABC system  periplasm
   4-Aminobutanoate [periplasm] + ATP [cytosol] + H2O [cytosol] → 4-Aminobutanoate [cytosol] + ADP [cytosol] + H+ [cytosol] + Phosphate [cytosol]
   Genes: LKBDOH_03591
   MetaNetX MNXR137724

2. Cis 4 Hydroxy D proline transport via ABC system
   Cis 4 Hydroxy D proline [periplasm] + ATP [cytosol] + H2O [cytosol] → Cis 4 Hydroxy D proline [cytosol] + ADP [cytosol] + H+ [cytosol] + Phosphate [cytosol]
   Genes: LKBDOH_03303
   MetaNetX MNXR154018

3. Trans 4 Hydroxy D proline transport via ABC system
   Trans 4 Hydroxy L proline [periplasm] + ATP [cytosol] + H2O [cytosol] → Trans 4 Hydroxy L proline [cytosol] + ADP [cytosol] + H+ [cytosol] + Phosphate [cytosol]
   Genes: LKBDOH_03303
   MetaNetX MNXR154020

4. L Alaninylglutamate  LalaLglu  transport via ABC system  periplasm, EC 3.6.3.23
   L-alanine-L-glutamate [periplasm] + ATP [cytosol] + H2O [cytosol] → L-alanine-L-glutamate [cytosol] + ADP [cytosol] + H+ [cytosol] + Phosphate [cytosol]
   Genes: LKBDOH_02506 or (LKBDOH_02265 and LKBDOH_02506)
   MetaNetX MNXR174968

Subsystem: Transport, ABC system